One subsystem of 700447 (SBRG/Pseudomonas_putida_GEMs), a genome-scale metabolic model of an organism or community that the file does not name: 3 reactions.
The model file names no subsystems; reactions are grouped by the subsystem or pathway that their identifiers have in BiGG, VMH, KEGG or MetaCyc, so a group may be only a fragment of its pathway.

reaction | equation | compartment | EC | gene rule | PMID
2 hydroxybutyrate cotransport with proton | 2 Hydroxybutyrate [extracellular space] + H+ [extracellular space] ⇌ 2 Hydroxybutyrate [cytosol] + H+ [cytosol] | several | - | - | -
L sorbose reversible transport | L Sorbose [extracellular space] ⇌ L Sorbose [cytosol] | several | - | - | -
D xylose reversible transport | D-Xylose [extracellular space] ⇌ D-Xylose [cytosol] | several | - | - | -

Subsystem: Transport, extracellular